Pathway: Teichoic acid biosynthesis - Aliarcobacter butzleri 7h1h
KEGG pathway abl00552
Organism: Aliarcobacter butzleri 7h1h (Prokaryotes > Bacteria > Campylobacterota > Aliarcobacter)
Projected from a reference pathway through KEGG orthologs, so not all of it need apply to this organism.
Class: Metabolism > Glycan biosynthesis and metabolism

Teichoic acids (TAs) are a class of cell surface glycopolymers found in the cell wall of Gram-positive bacteria. They are anionic polymers consisting of glycerol phosphate (GroP) or ribitol phosphate (RboP) repeat units linked by phosphodiester bonds. There are two types of teichoic acids: wall teichoic acid (WTA), which is attached to peptidoglycan by a disaccharide linkage unit, and lipoteichoic acid (LTA), which is attached to the plasma membrane by the Glc-DAG anchor. The repat units of both WTA and LTA may further be modified by glycosyl residues and/or D-alanine esters, generating structural variations.

Reactions:
* di-trans,poly-cis-Undecaprenyl diphosphate => di-trans,poly-cis-Undecaprenyl phosphate. di-trans,poly-cis-Undecaprenyl diphosphate + H2O <=> di-trans,poly-cis-Undecaprenyl phosphate + Orthophosphate (R05627, EC 3.6.1.27). Catalysed by undecaprenyl-diphosphatase: uppP (A7H1H_1843).
* D-Alanine + (DAG)1 (Glc)2 (GlcNAc)1 (Gro)2 (*)1 (P)2 => (Ala)1 (DAG)1 (Glc)2 (GlcNAc)1 (Gro)2 (*)1 (P)2. ATP + D-Alanine + G13185 <=> AMP + Diphosphate + G13186 (R12812, EC 6.1.1.13). Catalysed by D-alanine--poly(phosphoribitol) ligase subunit 1: dltA (A7H1H_1277); membrane protein involved in D-alanine export: dltB (A7H1H_1278); D-alanine transfer protein: dltD (A7H1H_1280).
* D-Alanine + (DAG)1 (Gal)2 (Glc)1 (Gro)2 (*)1 (P)2 => (Ala)1 (DAG)1 (Gal)2 (Glc)1 (Gro)2 (*)1 (P)2. ATP + D-Alanine + G13192 <=> AMP + Diphosphate + G13193 (R12904, EC 6.1.1.13). Catalysed by D-alanine--poly(phosphoribitol) ligase subunit 1: dltA; membrane protein involved in D-alanine export: dltB; D-alanine transfer protein: dltD.
* D-Alanine + alpha-Glycosylated WTA => (Ala)1 (Glc)1 (GlcNAc)1 (Gro)2 (ManNAc)1 (*)1 (P)2 (PP-Und)1. ATP + D-Alanine + alpha-Glycosylated WTA <=> AMP + Diphosphate + G13180 (R12863, EC 6.1.1.13). Catalysed by D-alanine--poly(phosphoribitol) ligase subunit 1: dltA; membrane protein involved in D-alanine export: dltB; D-alanine transfer protein: dltD.
* D-Alanine + beta-Glycosylated WTA => (Ala)1 (Glc)1 (GlcNAc)1 (Gro)1 (ManNAc)1 (Rib-ol)2 (*)1 (P)3 (PP-Und)1. ATP + D-Alanine + beta-Glycosylated WTA <=> AMP + Diphosphate + G13171 (R12867, EC 6.1.1.13). Catalysed by D-alanine--poly(phosphoribitol) ligase subunit 1: dltA; membrane protein involved in D-alanine export: dltB; D-alanine transfer protein: dltD.
* D-Alanine + alpha-O-GlcNAcylated WTA => (Ala)1 (GlcNAc)2 (Gro)2 (ManNAc)1 (Rib-ol)1 (*)1 (P)3 (PP-Und)1. ATP + D-Alanine + alpha-O-GlcNAcylated WTA <=> AMP + Diphosphate + G13175 (R12871, EC 6.1.1.13). Catalysed by D-alanine--poly(phosphoribitol) ligase subunit 1: dltA; membrane protein involved in D-alanine export: dltB; D-alanine transfer protein: dltD.
* D-Alanine + beta-O-GlcNAcylated WTA => (Ala)1 (GlcNAc)2 (Gro)2 (ManNAc)1 (Rib-ol)1 (*)1 (P)3 (PP-Und)1. ATP + D-Alanine + beta-O-GlcNAcylated WTA <=> AMP + Diphosphate + G13177 (R12873, EC 6.1.1.13). Catalysed by D-alanine--poly(phosphoribitol) ligase subunit 1: dltA; membrane protein involved in D-alanine export: dltB; D-alanine transfer protein: dltD.
* D-Alanine + (GlcNAc)2 (Gro)2 (ManNAc)1 (Rib-ol)1 (*)1 (P)3 (PP-Und)1 => (Ala)1 (GlcNAc)2 (Gro)2 (ManNAc)1 (Rib-ol)1 (*)1 (P)3 (PP-Und)1. ATP + D-Alanine + G13178 <=> AMP + Diphosphate + G13179 (R12875, EC 6.1.1.13). Catalysed by D-alanine--poly(phosphoribitol) ligase subunit 1: dltA; membrane protein involved in D-alanine export: dltB; D-alanine transfer protein: dltD.
